# Metabolic pathways - Apis dorsata (giant honeybee) (part 8 of 8)
KEGG pathway adr01100
Organism: Apis dorsata (giant honeybee) (Eukaryotes > Animals > Insects > Hymenoptera)
Genes are placed on KEGG's reference pathway by orthology. The organism may not use every step.
Only part of this genome's gene assignments is listed here.

[Further reactions]
* 2-Hydroxyglutarate <=> 2-Oxoglutarate. 2-Hydroxyglutarate + FAD <=> 2-Oxoglutarate + FADH2 (R03534, EC 1.1.99.2). Catalysed by 2-hydroxyglutarate dehydrogenase: L2HGDH (102678583).
* Carbamate <=> Carbamoyl phosphate. ATP + Carbamate <=> ADP + Carbamoyl phosphate (R01395, EC 6.3.5.5). Catalysed by carbamoyl-phosphate synthase / aspartate carbamoyltransferase / dihydroorotase: rudimentary.
* Hydrogen selenide <=> Selenophosphoric acid. ATP + Hydrogen selenide + H2O <=> AMP + Selenophosphoric acid + Orthophosphate (R03595, EC 2.7.9.3). Catalysed by selenide, water dikinase: Sps1 (102679067).
* Selenophosphoric acid <=> L-Selenocysteinyl-tRNA(Sec). O-Phosphoseryl-tRNA(Sec) + Selenophosphoric acid + H2O <=> L-Selenocysteinyl-tRNA(Sec) + 2 Orthophosphate (R08224, EC 2.9.1.2). Catalysed by O-phospho-L-seryl-tRNASec:L-selenocysteinyl-tRNA synthase: SecS (102677090).
* Linoleate <=> Phosphatidylcholine. Phosphatidylcholine + H2O <=> 1-Acyl-sn-glycero-3-phosphocholine + Linoleate (R07064, EC 3.1.1.4). Catalysed by secretory phospholipase A2: 102674068, 102681151; calcium-independent phospholipase A2: iPLA2-VIA.
* Glutaminyl-tRNA <=> L-Glutamine. ATP + L-Glutamine + tRNA(Gln) <=> AMP + Diphosphate + Glutaminyl-tRNA (R03652, EC 6.1.1.18). Catalysed by glutaminyl-tRNA synthetase: GlnRS (102675529).
* 5,6-Dihydroxyindole <=> Indole-5,6-quinone. 2 5,6-Dihydroxyindole + Oxygen <=> 2 Indole-5,6-quinone + 2 H2O (R04884, EC 1.14.18.1). Catalysed by tyrosinase: PPO.
* 2-Dehydro-3-deoxy-L-fuconate <=> L-Fuconate. L-Fuconate <=> 2-Dehydro-3-deoxy-L-fuconate + H2O (R03688, EC 4.2.1.68). Catalysed by L-fuconate dehydratase: 102680441.
* Tryparedoxin <=> Tryparedoxin disulfide. 2'-Deoxyribonucleoside diphosphate + Tryparedoxin disulfide + H2O <=> Ribonucleoside diphosphate + Tryparedoxin (R08363, EC 1.17.4.1). Catalysed by ribonucleoside-diphosphate reductase subunit M1: RnrL; ribonucleoside-diphosphate reductase subunit M2: RnrS.
* Protein lysine <=> Protein N6-methyl-L-lysine. Protein lysine + S-Adenosyl-L-methionine <=> Protein N6-methyl-L-lysine + S-Adenosyl-L-homocysteine (R03875, EC 2.1.1.354, 2.1.1.355, 2.1.1.356, 2.1.1.357, 2.1.1.359, 2.1.1.360, 2.1.1.361, 2.1.1.367, 2.1.1.60). Catalysed by [histone H3]-lysine9 N-methyltransferase (ecotropic virus integration site 1 protein): 116185702; [histone H3]-lysine4 N-trimethyltransferase ASH1L: ash1 (102675764); [histone H3]-lysine4 N-trimethyltransferase MLL1: trx (102671206); [histone H3]-lysine4 N-trimethyltransferase MLL3: 102678847; [histone H3]-lysine4 N-trimethyltransferase MLL5: upSET (102673584); [histone H3]-lysine9 N-trimethyltransferase EHMT: G9a (102675644); [histone H3]-lysine4 N-trimethyltransferase SETD1: Set1 (102671408); [histone H3]-lysine36 N-trimethyltransferase: Set2 (102675627); [histone H3]-lysine36 N-dimethyltransferase NSD2: NSD (102680363); [histone H3]-lysine4/36 N-trimethyltransferase SMYD: Smyd3 (102680355); [histone H3]-lysine79 N-trimethyltransferase: gpp (102677746); [histone H4]-lysine20 N-methyltransferase SETD8: Set8 (102675279); [histone H3]-lysine27 N-trimethyltransferase EZH2: E(z) (102678011); [histone H3]-lysine36 N-dimethyltransferase SETMAR: 116186078; calmodulin-lysine N-methyltransferase: 102678167.
* Protein N6-methyl-L-lysine <=> Protein N6,N6-dimethyl-L-lysine. S-Adenosyl-L-methionine + Protein N6-methyl-L-lysine <=> S-Adenosyl-L-homocysteine + Protein N6,N6-dimethyl-L-lysine (R04866, EC 2.1.1.354, 2.1.1.355, 2.1.1.356, 2.1.1.357, 2.1.1.359, 2.1.1.360, 2.1.1.362, 2.1.1.60). Catalysed by [histone H3]-lysine4 N-trimethyltransferase ASH1L: ash1; [histone H3]-lysine4 N-trimethyltransferase MLL1: trx; [histone H3]-lysine4 N-trimethyltransferase MLL3: 102678847; [histone H3]-lysine4 N-trimethyltransferase MLL5: upSET; [histone H3]-lysine9 N-trimethyltransferase EHMT: G9a; [histone H3]-lysine4 N-trimethyltransferase SETD1: Set1; [histone H3]-lysine36 N-trimethyltransferase: Set2; [histone H3]-lysine36 N-dimethyltransferase NSD2: NSD; [histone H3]-lysine4/36 N-trimethyltransferase SMYD: Smyd3; [histone H3]-lysine79 N-trimethyltransferase: gpp; [histone H4]-N-methyl-L-lysine20 N-methyltransferase: Hmt4-20 (102677819); [histone H3]-lysine27 N-trimethyltransferase EZH2: E(z); [histone H3]-lysine36 N-dimethyltransferase SETMAR: 116186078; calmodulin-lysine N-methyltransferase: 102678167.
* Protein N6,N6-dimethyl-L-lysine <=> Protein N6,N6,N6-trimethyl-L-lysine. S-Adenosyl-L-methionine + Protein N6,N6-dimethyl-L-lysine <=> S-Adenosyl-L-homocysteine + Protein N6,N6,N6-trimethyl-L-lysine (R04867, EC 2.1.1.354, 2.1.1.355, 2.1.1.356, 2.1.1.359, 2.1.1.360, 2.1.1.366, 2.1.1.60). Catalysed by [histone H3]-lysine4 N-trimethyltransferase ASH1L: ash1; [histone H3]-lysine4 N-trimethyltransferase MLL1: trx; [histone H3]-lysine4 N-trimethyltransferase MLL3: 102678847; [histone H3]-lysine4 N-trimethyltransferase MLL5: upSET; [histone H3]-lysine9 N-trimethyltransferase EHMT: G9a; [histone H3]-N6,N6-dimethyl-lysine9 N-methyltransferase: egg (102672185); [histone H3]-lysine4 N-trimethyltransferase SETD1: Set1; [histone H3]-lysine36 N-trimethyltransferase: Set2; [histone H3]-lysine36 N-dimethyltransferase NSD2: NSD; [histone H3]-lysine4/36 N-trimethyltransferase SMYD: Smyd3; [histone H3]-lysine79 N-trimethyltransferase: gpp; [histone H3]-lysine27 N-trimethyltransferase EZH2: E(z); calmodulin-lysine N-methyltransferase: 102678167.
* Glutaminyl-tRNA <=> L-Glutamyl-tRNA(Gln). Glutaminyl-tRNA + L-Glutamate + Orthophosphate + ADP <=> L-Glutamyl-tRNA(Gln) + L-Glutamine + ATP + H2O (R03905, EC 6.3.5.7). Catalysed by aspartyl-tRNA(Asn)/glutamyl-tRNA(Gln) amidotransferase subunit A: GatA (102677425); aspartyl-tRNA(Asn)/glutamyl-tRNA(Gln) amidotransferase subunit B: GatB (102681629); aspartyl-tRNA(Asn)/glutamyl-tRNA(Gln) amidotransferase subunit C: GatC (116186024).
* 3-Hydroxyisovaleryl-CoA <=> 3-Methylcrotonyl-CoA. 3-Hydroxyisovaleryl-CoA <=> 3-Methylcrotonyl-CoA + H2O (R04137, EC 4.2.1.17). Catalysed by enoyl-CoA hydratase: Echs1; enoyl-CoA hydratase / long-chain 3-hydroxyacyl-CoA dehydrogenase: Mtpalpha.
* 2-Acyl-1-alkyl-sn-glycero-3-phosphate <=> 1-Alkyl-2-acylglycerol. 2-Acyl-1-alkyl-sn-glycero-3-phosphate + H2O <=> 1-Alkyl-2-acylglycerol + Orthophosphate (R04162, EC 3.1.3.4). Catalysed by phospholipid phosphatase: wun.
* Globoside <=> alpha-D-Galactosyl-(1->4)-beta-D-galactosyl-(1->4)-beta-D-glucosyl-(1<->1)-ceramide. alpha-D-Galactosyl-(1->4)-beta-D-galactosyl-(1->4)-beta-D-glucosyl-(1<->1)-ceramide + N-Acetyl-D-galactosamine <=> Globoside + H2O (R04184, EC 3.2.1.52). Catalysed by hexosaminidase: Hexo1.
* (2S,3S)-3-Hydroxy-2-methylbutanoyl-CoA <=> 2-Methylbut-2-enoyl-CoA. (2S,3S)-3-Hydroxy-2-methylbutanoyl-CoA <=> 2-Methylbut-2-enoyl-CoA + H2O (R04204, EC 4.2.1.17). Catalysed by enoyl-CoA hydratase: Echs1; enoyl-CoA hydratase / long-chain 3-hydroxyacyl-CoA dehydrogenase: Mtpalpha.
* 2-Methylbut-2-enoyl-CoA <=> (S)-2-Methylbutanoyl-CoA. (S)-2-Methylbutanoyl-CoA + Acceptor <=> 2-Methylbut-2-enoyl-CoA + Reduced acceptor (R03172, EC 1.3.8.1, 1.3.8.5, 1.3.8.7). Catalysed by butyryl-CoA dehydrogenase: Arc42; acyl-CoA dehydrogenase: Mcad; short-chain 2-methylacyl-CoA dehydrogenase: 102675154.
* 2-Aminoethylphosphonate <=> CMP-2-aminoethylphosphonate. CTP + 2-Aminoethylphosphonate <=> Diphosphate + CMP-2-aminoethylphosphonate (R04247, EC 2.7.7.14). Catalysed by ethanolamine-phosphate cytidylyltransferase: Pect.
* CMP-2-aminoethylphosphonate <=> Diacylglyceryl-2-aminoethylphosphonate. CMP-2-aminoethylphosphonate + 1,2-Diacyl-sn-glycerol <=> CMP + Diacylglyceryl-2-aminoethylphosphonate (R04920, EC 2.7.8.1). Catalysed by ethanolaminephosphotransferase: 102676667; choline/ethanolamine phosphotransferase: bbc.
* O-1-Alk-1-enyl-2-acyl-sn-glycero-3-phosphoethanolamine <=> 1-Alkyl-2-acylglycerophosphoethanolamine. 1-Alkyl-2-acylglycerophosphoethanolamine + 2 Ferrocytochrome b5 + Oxygen + 2 H+ <=> O-1-Alk-1-enyl-2-acyl-sn-glycero-3-phosphoethanolamine + 2 Ferricytochrome b5 + 2 H2O (R04571, EC 1.14.19.77). Catalysed by plasmanylethanolamine desaturase: Kua (102671119).
* O-1-Alk-1-enyl-2-acyl-sn-glycero-3-phosphoethanolamine <=> 1-Alkenyl-2-acylglycerol. O-1-Alk-1-enyl-2-acyl-sn-glycero-3-phosphoethanolamine + CMP <=> 1-Alkenyl-2-acylglycerol + CDP-ethanolamine (R07384, EC 2.7.8.1). Catalysed by ethanolaminephosphotransferase: 102676667; choline/ethanolamine phosphotransferase: bbc.
* O-1-Alk-1-enyl-2-acyl-sn-glycero-3-phosphoethanolamine <=> 2-Acyl-1-(1-alkenyl)-sn-glycero-3-phosphate. O-1-Alk-1-enyl-2-acyl-sn-glycero-3-phosphoethanolamine + H2O <=> 2-Acyl-1-(1-alkenyl)-sn-glycero-3-phosphate + Ethanolamine (R07385, EC 3.1.4.4). Catalysed by phospholipase D1/2: Pld; phospholipase D3/4: 102671188.
* Phosphatidylinositol-3,4,5-trisphosphate <=> 1-Phosphatidyl-D-myo-inositol 4,5-bisphosphate. Phosphatidylinositol-3,4,5-trisphosphate + H2O <=> 1-Phosphatidyl-D-myo-inositol 4,5-bisphosphate + Orthophosphate (R04513, EC 3.1.3.67). Catalysed by phosphatidylinositol-3,4,5-trisphosphate 3-phosphatase and dual-specificity protein phosphatase PTEN: Pten.
* Phosphatidylinositol-3,4,5-trisphosphate <=> 1-Phosphatidyl-D-myo-inositol 4,5-bisphosphate. ATP + 1-Phosphatidyl-D-myo-inositol 4,5-bisphosphate <=> ADP + Phosphatidylinositol-3,4,5-trisphosphate (R04545, EC 2.7.1.153). Catalysed by phosphatidylinositol-4,5-bisphosphate 3-kinase catalytic subunit alpha/beta/delta: Pi3K92E (102676437).
* D-Galactosyl-N-acetyl-D-galactosaminyl-(N-acetylneuraminyl)-D-galactosyl-D-glucosylceramide <=> N-Acetyl-D-galactosaminyl-(N-acetylneuraminyl)-D-galactosyl-D-glucosylceramide. D-Galactosyl-N-acetyl-D-galactosaminyl-(N-acetylneuraminyl)-D-galactosyl-D-glucosylceramide + H2O <=> N-Acetyl-D-galactosaminyl-(N-acetylneuraminyl)-D-galactosyl-D-glucosylceramide + D-Galactose (R04633, EC 3.2.1.23). Catalysed by beta-galactosidase: 102671637.
* N-Acetyl-D-galactosaminyl-(N-acetylneuraminyl)-D-galactosyl-D-glucosylceramide <=> GM3. N-Acetyl-D-galactosaminyl-(N-acetylneuraminyl)-D-galactosyl-D-glucosylceramide + H2O <=> GM3 + N-Acetyl-D-galactosamine (R04586, EC 3.2.1.52). Catalysed by hexosaminidase: Hexo1.
* 5-Hydroxyindoleacetaldehyde <=> 5-Hydroxyindoleacetate. 5-Hydroxyindoleacetaldehyde + NAD+ + H2O <=> 5-Hydroxyindoleacetate + H+ + NADH (R04903, EC 1.2.1.3). Catalysed by aldehyde dehydrogenase (NAD+): 102671474, Aldh; aldehyde dehydrogenase family 7 member A1: Aldh7A1.
* Se-Methyl-L-selenocysteine <=> Methaneselenol. Se-Methyl-L-selenocysteine + H2O <=> Pyruvate + Ammonia + Methaneselenol (R09366, EC 4.4.1.1, 4.4.1.13). Catalysed by kynurenine---oxoglutarate transaminase / cysteine-S-conjugate beta-lyase / glutamine---phenylpyruvate transaminase: Kyat; cystathionine gamma-lyase: Cth.
* L-Selenocystathionine <=> Selenohomocysteine. L-Selenocystathionine + H2O <=> Selenohomocysteine + Ammonia + Pyruvate (R04941, EC 4.4.1.13). Catalysed by kynurenine---oxoglutarate transaminase / cysteine-S-conjugate beta-lyase / glutamine---phenylpyruvate transaminase: Kyat.
* L-Selenomethionine <=> Methaneselenol. L-Selenomethionine + H2O <=> Methaneselenol + Ammonia + 2-Oxobutanoate (R04770, EC 4.4.1.1). Catalysed by cystathionine gamma-lyase: Cth.
* D-Urobilinogen <=> Bilirubin beta-diglucuronide. Bilirubin beta-diglucuronide + 2 H2O + 3 Reduced acceptor <=> D-Urobilinogen + 2 D-Glucuronate + 3 Acceptor (R04979, EC 3.2.1.31). Catalysed by beta-glucuronidase: 102678553.
* GA1 <=> GA2. GA1 + H2O <=> GA2 + D-Galactose (R05112, EC 3.2.1.23). Catalysed by beta-galactosidase: 102671637.
* GA2 <=> Lactosylceramide. GA2 + H2O <=> Lactosylceramide + N-Acetyl-D-galactosamine (R03492, EC 3.2.1.52). Catalysed by hexosaminidase: Hexo1.
* trans-3-Chloroacrylic acid <=> trans-3-Chloroallyl aldehyde. trans-3-Chloroallyl aldehyde + H2O <=> trans-3-Chloroacrylic acid + 2 H+ (R05237, EC 1.2.1.3). Catalysed by aldehyde dehydrogenase (NAD+): 102671474, Aldh.
* trans-3-Chloroallyl aldehyde <=> trans-3-Chloro-2-propene-1-ol. trans-3-Chloro-2-propene-1-ol + NAD+ <=> trans-3-Chloroallyl aldehyde + NADH + H+ (R05233, EC 1.1.1.1). Catalysed by S-(hydroxymethyl)glutathione dehydrogenase / alcohol dehydrogenase: Fdh.
* cis-3-Chloroacrylic acid <=> cis-3-Chloroallyl aldehyde. cis-3-Chloroallyl aldehyde + H2O <=> cis-3-Chloroacrylic acid + 2 H+ (R05238, EC 1.2.1.3). Catalysed by aldehyde dehydrogenase (NAD+): 102671474, Aldh.
* cis-3-Chloroallyl aldehyde <=> cis-3-Chloro-2-propene-1-ol. cis-3-Chloro-2-propene-1-ol + NAD+ <=> cis-3-Chloroallyl aldehyde + NADH + H+ (R05234, EC 1.1.1.1). Catalysed by S-(hydroxymethyl)glutathione dehydrogenase / alcohol dehydrogenase: Fdh.
* Chloroacetic acid <=> Chloroacetaldehyde. Chloroacetaldehyde + NAD+ + H2O <=> Chloroacetic acid + NADH + H+ (R05286, EC 1.2.1.3). Catalysed by aldehyde dehydrogenase (NAD+): 102671474, Aldh.
* Reduced riboflavin <=> Riboflavin. Reduced riboflavin + NADP+ <=> Riboflavin + NADPH + H+ (R05707, EC 1.5.1.30). Catalysed by biliverdin reductase / flavin reductase: 102680187.
* 1-Phosphatidyl-1D-myo-inositol 3,5-bisphosphate <=> 1-Phosphatidyl-1D-myo-inositol 3-phosphate. ATP + 1-Phosphatidyl-1D-myo-inositol 3-phosphate <=> ADP + 1-Phosphatidyl-1D-myo-inositol 3,5-bisphosphate (R05802, EC 2.7.1.150). Catalysed by 1-phosphatidylinositol-3-phosphate 5-kinase: fab1 (102679535).
* Forssman antigen <=> Globoside. H2O + Forssman antigen <=> N-Acetyl-D-galactosamine + Globoside (R05966, EC 3.2.1.49). Catalysed by alpha-N-acetylgalactosaminidase: 102670862.
* Globo-H <=> Galactosylgloboside. GDP-L-fucose + Galactosylgloboside <=> GDP + Globo-H (R05968, EC 2.4.1.69). Catalysed by galactoside 2-L-fucosyltransferase 1/2: 102677933.
* L-Allothreonine <=> Glycine. L-Allothreonine <=> Glycine + Acetaldehyde (R06171, EC 4.1.2.48). Catalysed by threonine aldolase: 102677228.
* Gal-TypeIIA glycolipid <=> Type IIIH glycolipid. GDP-L-fucose + Gal-TypeIIA glycolipid <=> GDP + Type IIIH glycolipid (R06031, EC 2.4.1.69). Catalysed by galactoside 2-L-fucosyltransferase 1/2: 102677933.
* 15(S)-HPETE <=> (15S)-15-Hydroxy-5,8,11-cis-13-trans-eicosatetraenoate. 2 Glutathione + 15(S)-HPETE <=> Glutathione disulfide + (15S)-15-Hydroxy-5,8,11-cis-13-trans-eicosatetraenoate + H2O (R07035, EC 1.11.1.12). Catalysed by phospholipid-hydroperoxide glutathione peroxidase: 102674260.
* 1-(1-Alkenyl)-sn-glycero-3-phosphoethanolamine <=> O-1-Alk-1-enyl-2-acyl-sn-glycero-3-phosphoethanolamine. O-1-Alk-1-enyl-2-acyl-sn-glycero-3-phosphoethanolamine + H2O <=> 1-(1-Alkenyl)-sn-glycero-3-phosphoethanolamine + Carboxylate (R07379, EC 3.1.1.4). Catalysed by secretory phospholipase A2: 102674068, 102681151; calcium-independent phospholipase A2: iPLA2-VIA.
* 1-(1-Alkenyl)-sn-glycero-3-phosphoethanolamine <=> 1-(1-Alkenyl)-sn-glycero-3-phosphate. 1-(1-Alkenyl)-sn-glycero-3-phosphoethanolamine + H2O <=> 1-(1-Alkenyl)-sn-glycero-3-phosphate + Ethanolamine (R07388, EC 3.1.4.39). Catalysed by lysophospholipase D: 102677320.
* 9-cis-Retinol <=> 9-cis-Retinal. 9-cis-Retinol + NADP+ <=> 9-cis-Retinal + NADPH + H+ (R08383, EC 1.1.1.-). Catalysed by dehydrogenase/reductase SDR family member 4: DHRS4.
* N-Acetyl-D-galactosamine <=> N-Acetyl-alpha-D-galactosamine 1-phosphate. N-Acetyl-D-galactosamine + ATP <=> N-Acetyl-alpha-D-galactosamine 1-phosphate + ADP (R08967, EC 2.7.1.157). Catalysed by N-acetylgalactosamine kinase: Galk (102671701).
* FADH2 <=> FAD. FAD + NADPH + H+ <=> FADH2 + NADP+ (R09520, EC 1.5.1.30). Catalysed by biliverdin reductase / flavin reductase: 102680187.
* Phosphatidylinositol-3,4,5-trisphosphate <=> 1-Phosphatidyl-1D-myo-inositol 3,4-bisphosphate. Phosphatidylinositol-3,4,5-trisphosphate + H2O <=> 1-Phosphatidyl-1D-myo-inositol 3,4-bisphosphate + Orthophosphate (R09827, EC 3.1.3.36). Catalysed by inositol polyphosphate 5-phosphatase INPP5B/F: Ocrl; inositol polyphosphate 5-phosphatase INPP5E: INPP5E; synaptojanin: Synj.
* 1D-chiro-Inositol <=> 1-Keto-D-chiro-inositol. 1D-chiro-Inositol + NAD+ <=> 1-Keto-D-chiro-inositol + NADH + H+ (R09951, EC 1.1.1.369). Catalysed by myo-inositol 2-dehydrogenase / D-chiro-inositol 1-dehydrogenase: 102675776.
* 2,3-Epoxymenaquinone <=> Menaquinol. 2,3-Epoxymenaquinone + Gla protein + H2O <=> Menaquinol + Gla protein precursor + CO2 + Oxygen (R09991, EC 4.1.1.90). Catalysed by vitamin K-dependent gamma-carboxylase: GC.
* 2,3-Epoxymenaquinone <=> Menaquinone. 2,3-Epoxymenaquinone + Dithiothreitol <=> Menaquinone + Oxidized dithiothreitol + H2O (R09992, EC 1.17.4.4). Catalysed by vitamin-K-epoxide reductase (warfarin-sensitive): Vkor.
* Very-long-chain (3R)-3-hydroxyacyl-CoA <=> Very-long-chain 3-oxoacyl-CoA. Very-long-chain (3R)-3-hydroxyacyl-CoA + NADP+ <=> Very-long-chain 3-oxoacyl-CoA + NADPH + H+ (R10826, EC 1.1.1.330). Catalysed by 17beta-estradiol 17-dehydrogenase / very-long-chain 3-oxoacyl-CoA reductase: 102678403.
* Very-long-chain (3R)-3-hydroxyacyl-CoA <=> Very-long-chain trans-2,3-dehydroacyl-CoA. Very-long-chain (3R)-3-hydroxyacyl-CoA <=> Very-long-chain trans-2,3-dehydroacyl-CoA + H2O (R10827, EC 4.2.1.134). Catalysed by very-long-chain (3R)-3-hydroxyacyl-CoA dehydratase: Hacd1 (102675138).
* 1-Phosphatidyl-1D-myo-inositol 3,5-bisphosphate <=> 1-Phosphatidyl-1D-myo-inositol 5-phosphate. 1-Phosphatidyl-1D-myo-inositol 3,5-bisphosphate + H2O <=> 1-Phosphatidyl-1D-myo-inositol 5-phosphate + Orthophosphate (R10928, EC 3.1.3.95). Catalysed by myotubularin-related protein 1/2: mtm (102677695); myotubularin-related protein 3/4: 102673629; myotubularin-related protein 6/7/8: Mtmr6 (102673491); myotubularin-related protein 14: EDTP (102681710).
* 1-Phosphatidyl-1D-myo-inositol 5-phosphate <=> 1-Phosphatidyl-D-myo-inositol 4,5-bisphosphate. ATP + 1-Phosphatidyl-1D-myo-inositol 5-phosphate <=> ADP + 1-Phosphatidyl-D-myo-inositol 4,5-bisphosphate (R05803, EC 2.7.1.149). Catalysed by 1-phosphatidylinositol-5-phosphate 4-kinase: PIP4K (102671017).
* (S)-2-Aminobutanoate <=> 2-Oxobutanoate. (S)-2-Aminobutanoate + 2-Oxoglutarate <=> 2-Oxobutanoate + L-Glutamate (R10991, EC 2.6.1.42). Catalysed by branched-chain amino acid aminotransferase: Bcat.
* (S)-2-Aminobutanoate <=> 2-Oxobutanoate. L-Alanine + 2-Oxobutanoate <=> Pyruvate + (S)-2-Aminobutanoate (R10992, EC 2.6.1.44). Catalysed by alanine-glyoxylate transaminase / (R)-3-amino-2-methylpropionate-pyruvate transaminase: 102677809.
* (S)-2-Aminobutanoate <=> gamma-L-Glutamyl-L-2-aminobutyrate. ATP + L-Glutamate + (S)-2-Aminobutanoate <=> ADP + Orthophosphate + gamma-L-Glutamyl-L-2-aminobutyrate (R10993, EC 6.3.2.2). Catalysed by glutamate---cysteine ligase catalytic subunit: Gclc; glutamate---cysteine ligase regulatory subunit: Gclm.
* gamma-L-Glutamyl-L-2-aminobutyrate <=> Ophthalmate. ATP + gamma-L-Glutamyl-L-2-aminobutyrate + Glycine <=> ADP + Orthophosphate + Ophthalmate (R10994, EC 6.3.2.3). Catalysed by glutathione synthase: 102677191, 116185247.
* 1-Phosphatidyl-1D-myo-inositol 3,5-bisphosphate <=> 1-Phosphatidyl-1D-myo-inositol 3-phosphate. 1-Phosphatidyl-1D-myo-inositol 3,5-bisphosphate + H2O <=> 1-Phosphatidyl-1D-myo-inositol 3-phosphate + Orthophosphate (R12124, EC 3.1.3.-). Catalysed by phosphatidylinositol 3,5-bisphosphate 5-phosphatase: FIG4 (102675125).
* Dolichol <=> Dolichyl phosphate. CTP + Dolichol <=> CDP + Dolichyl phosphate (R01018, EC 2.7.1.108). Catalysed by dolichol kinase: Dolk (102675035).
* C22972 <=> C22966 + Hexadecanoic acid. C22972 + H2O <=> C22966 + Hexadecanoic acid (R12687, EC 3.-.-.-). Catalysed by GPI inositol-deacylase: PGAP1.
* C22966 <=> C22967. C22966 + H2O <=> C22967 + Unsaturated fatty acid (R13395, EC 3.1.1.-). Catalysed by post-GPI attachment to proteins factor 3: PGAP3.
* Acyl-[acyl-carrier protein] + Malonyl-[acyl-carrier protein] <=> 3-Oxoacyl-[acyl-carrier protein] + CO2 + Acyl-carrier protein (R02768, EC 2.3.1.179). Catalysed by 3-oxoacyl-[acyl-carrier-protein] synthase II: 102672784.

[Other genes on the map]
* RFeSP (102670632): cytochrome b-c1 complex subunit Rieske, mitochondrial isoform X1 [K00411; EC 7.1.1.8]
* Cyt-c1 (102676698): cytochrome c1, heme protein, mitochondrial isoform X1 [K00413]
* UQCR-C2 (102680932): ubiquinol-cytochrome c reductase core subunit 2 [K00415]
* UQCR-11 (102674296): ubiquinol-cytochrome c reductase subunit 6 [K00416]
* 102673895: ubiquinol-cytochrome c reductase subunit 7 [K00417]
* UQCR-Q (102678717): ubiquinol-cytochrome c reductase subunit 8 [K00418]
* ox (102676701): ubiquinol-cytochrome c reductase subunit 9 [K00419]
* Hsepi (102671555): heparosan-N-sulfate-glucuronate 5-epimerase [K01793; EC 5.1.3.17]
* ATPsynB (102671001): F-type H+-transporting ATPase subunit b [K02127]
* ATPsynC (102679178): F-type H+-transporting ATPase subunit c [K02128]
* ATPsynE (102675180): F-type H+-transporting ATPase subunit e [K02129]
* ATPsynF (102681197): F-type H+-transporting ATPase subunit f [K02130]
* ATPsynCF6 (102670814): F-type H+-transporting ATPase subunit 6 [K02131]
* blw (102680166): F-type H+-transporting ATPase subunit alpha [K02132]
* ATPsynbeta (102676564): F-type H+-transporting ATPase subunit beta [K02133; EC 7.1.2.2]
* ATPsyndelta (102672088): F-type H+-transporting ATPase subunit delta [K02134]
* 102672752: F-type H+-transporting ATPase subunit epsilon [K02135]
* ATPsyngamma (102676269): F-type H+-transporting ATPase subunit gamma [K02136]
* ATPsynO (102680188): F-type H+-transporting ATPase subunit O [K02137]
* 102671935: F-type H+-transporting ATPase subunit d [K02138]
* 102673344: F-type H+-transporting ATPase subunit g [K02140]
* VhaSFD (102677867): V-type H+-transporting ATPase subunit H [K02144]
* 102673131: V-type H+-transporting ATPase subunit A [K02145; EC 7.1.2.2]
* VhaAC39-1 (102672547): V-type H+-transporting ATPase subunit d [K02146]
* Vha55 (102679975): V-type H+-transporting ATPase subunit B [K02147]
* Vha44 (102675218): V-type H+-transporting ATPase subunit C [K02148]
* Vha36-1 (102676189): V-type H+-transporting ATPase subunit D [K02149]
* Vha26 (102680021): V-type H+-transporting ATPase subunit E [K02150]
* Vha14-1 (102680677): V-type H+-transporting ATPase subunit F [K02151]
* Vha13 (102677967): V-type H+-transporting ATPase subunit G [K02152]
* 102681408: V-type H+-transporting ATPase subunit e [K02153]
* Vha100-2 (102678078): V-type proton ATPase 116 kDa subunit a-like isoform X1 [K02154]
* Vha16 (102679198): V-type H+-transporting ATPase 16kDa proteolipid subunit [K02155]
* Cox11 (102677415): cytochrome c oxidase assembly protein subunit 11 [K02258]
* Cox17 (102679265): cytochrome c oxidase assembly protein subunit 17 [K02260]
* 102671004: cytochrome c oxidase subunit 4 [K02263]
* COX5A (102671061): cytochrome c oxidase subunit 5a [K02264]
* 102678683: cytochrome c oxidase subunit 5b [K02265]
* 102675278: cytochrome c oxidase subunit 6a [K02266]
* Cox6c (102679591): cytochrome c oxidase subunit 6c [K02268]
* COX7C (102676580): cytochrome c oxidase subunit 7c [K02272]
* Oscillin (102671651): glucosamine-6-phosphate deaminase [K02564; EC 3.5.99.6]
* sfl (102681503): heparan sulfate N-deacetylase/N-sulfotransferase NDST2 [K02577; EC 3.5.1.-, 2.8.2.8]
* 102673157: MFS transporter, PAT family, solute carrier family 33 (acetyl-CoA transportor), member 1 [K03372; EC 2.3.1.-]
* 102672084: V-type H+-transporting ATPase 21kDa proteolipid subunit [K03661]
* 102681424: V-type H+-transporting ATPase S1 subunit [K03662]
* ND-18 (102677811): NADH dehydrogenase (ubiquinone) Fe-S protein 4 [K03937]
* ND-15 (102672861): NADH dehydrogenase (ubiquinone) Fe-S protein 5 [K03938]
* ND-13A (102680126): NADH dehydrogenase (ubiquinone) Fe-S protein 6 [K03939]
* ND-B8 (102677899): NADH dehydrogenase (ubiquinone) 1 alpha subcomplex subunit 2 [K03946]
* ND-MLRQ (102681819): NADH dehydrogenase (ubiquinone) 1 alpha subcomplex subunit 4 [K03948]
* ND-13B (102677447): NADH dehydrogenase (ubiquinone) 1 alpha subcomplex subunit 5 [K03949]
* ND-B14 (102681508): NADH dehydrogenase (ubiquinone) 1 alpha subcomplex subunit 6 [K03950]
* 102678506: NADH dehydrogenase (ubiquinone) 1 alpha subcomplex subunit 7 [K03951]
* ND-19 (102677666): NADH dehydrogenase (ubiquinone) 1 alpha subcomplex subunit 8 [K03952]
* ND-39 (102677936): NADH dehydrogenase (ubiquinone) 1 alpha subcomplex subunit 9 [K03953]
* ND-42 (102681967): NADH dehydrogenase (ubiquinone) 1 alpha subcomplex subunit 10 [K03954]
* ND-ACP (102670770): NADH dehydrogenase (ubiquinone) 1 alpha/beta subcomplex 1, acyl-carrier protein [K03955]
* 102671918: NADH dehydrogenase (ubiquinone) 1 beta subcomplex subunit 1 [K03957]
* Ndufb2 (102671348): NADH dehydrogenase (ubiquinone) 1 beta subcomplex subunit 2 [K03958]
* ND-B12 (102671759): NADH dehydrogenase (ubiquinone) 1 beta subcomplex subunit 3 [K03959]
* ND-B15 (102675427): NADH dehydrogenase (ubiquinone) 1 beta subcomplex subunit 4 [K03960]
* ND-SGDH (102681033): NADH dehydrogenase (ubiquinone) 1 beta subcomplex subunit 5 [K03961]
* ND-B17 (102675769): NADH dehydrogenase (ubiquinone) 1 beta subcomplex subunit 6 [K03962]
* ND-B18 (102678229): NADH dehydrogenase (ubiquinone) 1 beta subcomplex subunit 7 [K03963]
* ND-ASHI (102673001): NADH dehydrogenase (ubiquinone) 1 beta subcomplex subunit 8 [K03964]
* ND-B22 (102678132): NADH dehydrogenase (ubiquinone) 1 beta subcomplex subunit 9 [K03965]
* ND-PDSW (102677988): NADH dehydrogenase (ubiquinone) 1 beta subcomplex subunit 10 [K03966]
* ND-B14.5B (102672399): NADH dehydrogenase (ubiquinone) 1 subunit C2 [K03968]
* GAA1 (102675623): GPI-anchor transamidase subunit GAA1 [K05289]
* PIG-S (102674150): GPI-anchor transamidase subunit S [K05291]
* PIG-T (102676848): GPI-anchor transamidase subunit T [K05292]
* PIG-U (102670924): GPI-anchor transamidase subunit U [K05293]
* CytC (102676772): cytochrome c [K08738]
* NP15.6 (102676272): NADH dehydrogenase (ubiquinone) 1 beta subcomplex subunit 11 [K11351]
* ND-B17.2 (102675273): NADH dehydrogenase (ubiquinone) 1 alpha subcomplex subunit 12 [K11352]
* ND-B16.6 (102675989): NADH dehydrogenase (ubiquinone) 1 alpha subcomplex subunit 13 [K11353]
* 102680693: cytochrome P450 family 307 subfamily A [K14939]
* Pfrx (102678086): 6-phosphofructo-2-kinase / fructose-2,6-biphosphatase 2 [K19029; EC 2.7.1.105, 3.1.3.46]
* 102679553: tyrosine decarboxylase-like [K22329; EC 4.1.1.25]

[Modules complete in this genome]
* Serine biosynthesis, glycerate-3P => serine (M00020)
* GABA (gamma-Aminobutyrate) shunt (M00027)
* C10-C20 isoprenoid biosynthesis, non-plant eukaryotes (M00367)
* Methionine degradation (M00035)
* Ubiquinone biosynthesis, eukaryotes, 4-hydroxybenzoate + polyprenyl-PP => ubiquinone (M00128)
* Pyrimidine degradation, uracil => beta-alanine, thymine => 3-aminoisobutanoate (M00046)
* De novo purine biosynthesis, PRPP + glutamine => IMP (M00048)
* Adenine ribonucleotide biosynthesis, IMP => ADP,ATP (M00049)
* Guanine ribonucleotide biosynthesis, IMP => GDP,GTP (M00050)
* Pyrimidine ribonucleotide biosynthesis, UMP => UDP/UTP,CDP/CTP (M00052)
* Deoxyribonucleotide biosynthesis, ADP/GDP/CDP/UDP => dATP/dGTP/dCTP/dUTP (M00053)
* Leucine degradation, leucine => acetoacetate + acetyl-CoA (M00036)
* beta-Oxidation, acyl-CoA synthesis (M00086)
* C1-unit interconversion, eukaryotes (M00141)
* Glycosaminoglycan biosynthesis, linkage tetrasaccharide (M00057)
* Cysteine biosynthesis, homocysteine + serine => cysteine (M00338)
* Tyrosine degradation, tyrosine => homogentisate (M00044)
* NADH dehydrogenase (ubiquinone) Fe-S protein/flavoprotein complex, mitochondria (M00143)
* Succinate dehydrogenase (ubiquinone) (M00148)
* Citrate cycle, first carbon oxidation, oxaloacetate => 2-oxoglutarate (M00010)
* Citrate cycle, second carbon oxidation, 2-oxoglutarate => oxaloacetate (M00011)
* Glycolysis, core module involving three-carbon compounds (M00002)
* Gluconeogenesis, oxaloacetate => fructose-6P (M00003)
* Pentose phosphate pathway (Pentose phosphate cycle) (M00004)
* PRPP biosynthesis, ribose-5P => PRPP (M00005)
* Pentose phosphate pathway, oxidative phase, glucose-6P => ribulose-5P (M00006)
* Glycolysis (Embden-Meyerhof pathway), glucose => pyruvate (M00001)
* Glutathione biosynthesis, glutamate => glutathione (M00118)
* Fatty acid elongation in endoplasmic reticulum (M00415)
* Pentose phosphate pathway, non-oxidative phase, fructose-6P => ribose-5P (M00007)
* Citrate cycle (TCA cycle, Krebs cycle) (M00009)
* Malonate semialdehyde pathway, propanoyl-CoA => acetyl-CoA (M00013)
* Glucuronate pathway (uronate pathway) (M00014)
* Proline biosynthesis, glutamate => proline (M00015)
* Coenzyme A biosynthesis, pantothenate => CoA (M00120)
* C5 isoprenoid biosynthesis, mevalonate pathway (M00095)
* Acylglycerol degradation (M00098)
* Sphingosine biosynthesis (M00099)
* Sphingosine degradation (M00100)
* UDP-Glc biosynthesis, Glc => UDP-Glc (M00549)
* Glycine cleavage system (M00621)
* Galactose degradation, Leloir pathway, galactose => alpha-D-glucose-1P (M00632)
* UDP-Gal biosynthesis, Gal => UDP-Gal (M00554)
* N-glycosylation by oligosaccharyltransferase (M00072)
* N-glycan precursor trimming (M00073)
* V-type ATPase, eukaryotes (M00160)
* Fatty acid biosynthesis, initiation (M00082)
* Fatty acid biosynthesis, elongation (M00083)
* Pyruvate oxidation, pyruvate => acetyl-CoA (M00307)
* Fatty acid elongation in mitochondria (M00085)
* beta-Oxidation (M00087)
* Triacylglycerol biosynthesis (M00089)
* Phosphatidylcholine (PC) biosynthesis, choline => PC (M00090)
* Phosphatidylethanolamine (PE) biosynthesis, ethanolamine => PE (M00092)
* Ceramide biosynthesis (M00094)
* beta-Oxidation, peroxisome, VLCFA (M00861)
* Heme biosynthesis, animals and fungi, glycine => heme (M00868)
* Glycogen degradation, glycogen => glucose-6P (M00855)
* Lipoic acid biosynthesis, eukaryotes, octanoyl-ACP => dihydrolipoyl-H (M00882)
* Lipoic acid biosynthesis, animals and bacteria, octanoyl-ACP => dihydrolipoyl-H => dihydrolipoyl-E2 (M00883)
* Molybdenum cofactor biosynthesis, GTP => molybdenum cofactor (M00880)
* UDP-GlcNAc biosynthesis, eukaryotes, Fru-6P => UDP-GlcNAc (M00892)
* Proline degradation, proline => glutamate (M00970)
* Proline metabolism (M00972)
* Guanine ribonucleotide degradation, GMP => Urate (M00959)
* Adenine ribonucleotide degradation, AMP => Urate (M00958)
* GDP-L-Fuc biosynthesis, GDP-Man => GDP-L-Fuc (M01016)
* GPI-anchor remodeling (M00983)
* Molting hormone biosynthesis, insects, 2,22,25-trideoxyecdysone => ecdysone => 20-hydroxyecdysone (M01013)
* UDP-GlcNAc biosynthesis, GlcNAc => UDP-GlcNAc (M01003)
* GDP-Man biosynthesis, Man => GDP-Man (M01015)
* Juvenile hormone biosynthesis, insects, farnesyl-PP => juvenile hormone III (M01047)
* GDP-Man biosynthesis, Fru-6P => GDP-Man (M01000)
